# Biosynthesis of cofactors - Kosakonia oryzae (part 1 of 2)
KEGG pathway kor01240
Organism: Kosakonia oryzae (Prokaryotes > Bacteria > Enterobacteria > Kosakonia)
Derived from the reference map by orthology, which does not show that the pathway is active here.
Class: Pathway map

Heme biosynthesis, plants and bacteria, glutamate => heme (module M00121, complete in this genome):
1. L-Glutamate => L-Glutamyl-tRNA(Glu). tRNA(Glu) + L-Glutamate + ATP <=> L-Glutamyl-tRNA(Glu) + Diphosphate + AMP (R05578, EC 6.1.1.17). Catalysed by glutamyl-tRNA synthetase: gltX (AWR26_07270).
2. L-Glutamyl-tRNA(Glu) => (S)-4-Amino-5-oxopentanoate. L-Glutamyl-tRNA(Glu) + NADPH + H+ <=> (S)-4-Amino-5-oxopentanoate + tRNA(Glu) + NADP+ (R04109, EC 1.2.1.70). Catalysed by glutamyl-tRNA reductase: hemA (AWR26_11540).
3. (S)-4-Amino-5-oxopentanoate => 5-Aminolevulinate. 5-Aminolevulinate <=> (S)-4-Amino-5-oxopentanoate (R02272, EC 5.4.3.8). Catalysed by glutamate-1-semialdehyde 2,1-aminomutase: hemL (AWR26_20745).
4. 5-Aminolevulinate => Porphobilinogen. 2 5-Aminolevulinate <=> Porphobilinogen + 2 H2O (R00036, EC 4.2.1.24). Catalysed by porphobilinogen synthase: hemB (AWR26_04910), hemB (AWR26_19685).
5. Porphobilinogen => Hydroxymethylbilane. 4 Porphobilinogen + H2O <=> Hydroxymethylbilane + 4 Ammonia (R00084, EC 2.5.1.61). Catalysed by hydroxymethylbilane synthase: hemC (AWR26_24165).
6. Hydroxymethylbilane => Uroporphyrinogen III. Hydroxymethylbilane <=> Uroporphyrinogen III + H2O (R03165, EC 4.2.1.75). Catalysed by uroporphyrinogen-III synthase: hemD (AWR26_24170).
7. Uroporphyrinogen III => Coproporphyrinogen III. Uroporphyrinogen III <=> Coproporphyrinogen III + 4 CO2 (R03197, EC 4.1.1.37). Catalysed by uroporphyrinogen decarboxylase: hemE (AWR26_25325).
8. Coproporphyrinogen III => Protoporphyrinogen IX. Coproporphyrinogen III + Oxygen <=> Protoporphyrinogen IX + 2 CO2 + 2 H2O (R03220, EC 1.3.3.3). Catalysed by coproporphyrinogen III oxidase: hemF (AWR26_07125). Alternatively: Coproporphyrinogen III + 2 S-Adenosyl-L-methionine <=> Protoporphyrinogen IX + 2 CO2 + 2 L-Methionine + 2 5'-Deoxyadenosine (R06895, EC 1.3.98.3). Catalysed by oxygen-independent coproporphyrinogen III oxidase: hemN (AWR26_26010).
9. Protoporphyrinogen IX => Protoporphyrin. Protoporphyrinogen IX + 3 Quinone <=> Protoporphyrin + 3 Hydroquinone (R09489, EC 1.3.5.3). Catalysed by menaquinone-dependent protoporphyrinogen oxidase: hemG (AWR26_23935). Alternatively: Protoporphyrinogen IX + 3 Acceptor <=> Protoporphyrin + 3 Reduced acceptor (R12605, EC 1.3.99.-). Catalysed by protoporphyrinogen IX oxidase: AWR26_14035.
10. Protoporphyrin => Heme. Protoporphyrin + Fe2+ <=> Heme + 2 H+ (R00310, EC 4.98.1.1). Catalysed by protoporphyrin/coproporphyrin ferrochelatase: hemH (AWR26_18980).

Cobalamin biosynthesis, cobyrinate a,c-diamide => cobalamin (module M00122, complete in this genome):
1. Cob(II)yrinate a,c diamide => Adenosyl cobyrinate a,c diamide. 2 ATP + 2 Cob(II)yrinate a,c diamide + [Reduced NADPH---hemoprotein reductase] <=> 2 Triphosphate + 2 Adenosyl cobyrinate a,c diamide + [Oxidized NADPH---hemoprotein reductase] (R12184, EC 2.5.1.17). Catalysed by cob(I)alamin adenosyltransferase: cobO (AWR26_11845).
2. Adenosyl cobyrinate a,c diamide => Adenosyl cobyrinate hexaamide. Adenosyl cobyrinate a,c diamide + 4 L-Glutamine + 4 ATP + 4 H2O <=> Adenosyl cobyrinate hexaamide + 4 L-Glutamate + 4 Orthophosphate + 4 ADP (R05225, EC 6.3.5.10). Catalysed by adenosylcobyric acid synthase: AWR26_09250.
3. Adenosyl cobyrinate hexaamide => Adenosyl cobinamide. ATP + Adenosyl cobyrinate hexaamide + (R)-1-Aminopropan-2-ol <=> ADP + Orthophosphate + Adenosyl cobinamide (R07302, EC 6.3.1.10). Catalysed by adenosylcobinamide-phosphate synthase: AWR26_09175.
4. Adenosyl cobinamide => Adenosyl cobinamide phosphate. Adenosyl cobinamide + ATP <=> Adenosyl cobinamide phosphate + ADP (R05221, EC 2.7.1.156). Catalysed by adenosylcobinamide kinase / adenosylcobinamide-phosphate guanylyltransferase: cobU (AWR26_09255). Alternatively: Adenosyl cobinamide + GTP <=> Adenosyl cobinamide phosphate + GDP (R06558, EC 2.7.1.156). Catalysed by adenosylcobinamide kinase / adenosylcobinamide-phosphate guanylyltransferase: cobU.
- Alternative to steps 3-4: Adenosyl cobyrinate hexaamide => Adenosyl cobinamide phosphate. Adenosyl cobyrinate hexaamide + D-1-Aminopropan-2-ol O-phosphate + ATP <=> Adenosyl cobinamide phosphate + ADP + Orthophosphate (R06529, EC 6.3.1.10). Catalysed by adenosylcobinamide-phosphate synthase: AWR26_09175.
5. Adenosyl cobinamide phosphate => Adenosine-GDP-cobinamide. Adenosyl cobinamide phosphate + GTP <=> Adenosine-GDP-cobinamide + Diphosphate (R05222, EC 2.7.7.62). Catalysed by adenosylcobinamide kinase / adenosylcobinamide-phosphate guanylyltransferase: cobU.
6. New starting compound: Dimethylbenzimidazole => N1-(5-Phospho-alpha-D-ribosyl)-5,6-dimethylbenzimidazole. Nicotinate D-ribonucleotide + Dimethylbenzimidazole <=> Nicotinate + N1-(5-Phospho-alpha-D-ribosyl)-5,6-dimethylbenzimidazole + H+ (R04148, EC 2.4.2.21). Catalysed by nicotinate-nucleotide--dimethylbenzimidazole phosphoribosyltransferase: cobT (AWR26_09265).
7. N1-(5-Phospho-alpha-D-ribosyl)-5,6-dimethylbenzimidazole => alpha-Ribazole. N1-(5-Phospho-alpha-D-ribosyl)-5,6-dimethylbenzimidazole + H2O <=> alpha-Ribazole + Orthophosphate (R04594, EC 3.1.3.73). Catalysed by alpha-ribazole phosphatase: AWR26_17875.
8. Adenosine-GDP-cobinamide + alpha-Ribazole => Cobamide coenzyme. Cobamide coenzyme + GMP <=> Adenosine-GDP-cobinamide + alpha-Ribazole (R05223, EC 2.7.8.26). Catalysed by adenosylcobinamide-GDP ribazoletransferase: cobS (AWR26_09260).

Pimeloyl-ACP biosynthesis, BioC-BioH pathway, malonyl-ACP => pimeloyl-ACP (module M00572, complete in this genome):
1. Malonyl-[acyl-carrier protein] => Malonyl-[acp] methyl ester. S-Adenosyl-L-methionine + Malonyl-[acyl-carrier protein] <=> S-Adenosyl-L-homocysteine + Malonyl-[acp] methyl ester (R09543, EC 2.1.1.197). Catalysed by malonyl-CoA O-methyltransferase: bioC (AWR26_17320).
2. Malonyl-[acp] methyl ester => 3-Ketoglutaryl-[acp] methyl ester. Malonyl-[acp] methyl ester + Malonyl-[acyl-carrier protein] <=> 3-Ketoglutaryl-[acp] methyl ester + CO2 + Acyl-carrier protein (R10115, EC 2.3.1.179, 2.3.1.41). Catalysed by 3-oxoacyl-[acyl-carrier-protein] synthase I: AWR26_01360, fabB (AWR26_07875); 3-oxoacyl-[acyl-carrier-protein] synthase II: AWR26_01345, fabF (AWR26_15465), AWR26_20015, fabF (AWR26_20485).
3. 3-Ketoglutaryl-[acp] methyl ester => 3-Hydroxyglutaryl-[acp] methyl ester. 3-Ketoglutaryl-[acp] methyl ester + NADPH + H+ <=> 3-Hydroxyglutaryl-[acp] methyl ester + NADP+ (R10116, EC 1.1.1.100). Catalysed by 3-oxoacyl-[acyl-carrier protein] reductase: fabG (AWR26_01350), AWR26_04125, AWR26_04840, AWR26_09375, fabG (AWR26_15475), AWR26_15950, AWR26_18260, AWR26_20030.
4. 3-Hydroxyglutaryl-[acp] methyl ester => Enoylglutaryl-[acp] methyl ester. 3-Hydroxyglutaryl-[acp] methyl ester <=> Enoylglutaryl-[acp] methyl ester + H2O (R10117, EC 4.2.1.59). Catalysed by 3-hydroxyacyl-[acyl-carrier-protein] dehydratase: fabZ (AWR26_20620).
5. Enoylglutaryl-[acp] methyl ester => Glutaryl-[acp] methyl ester. Enoylglutaryl-[acp] methyl ester + NADPH + H+ <=> Glutaryl-[acp] methyl ester + NADP+ (R10118, EC 1.3.1.10). Catalysed by enoyl-[acyl-carrier protein] reductase I: fabI (AWR26_11950).
6. Glutaryl-[acp] methyl ester => 3-Ketopimeloyl-[acp] methyl ester. Glutaryl-[acp] methyl ester + Malonyl-[acyl-carrier protein] <=> 3-Ketopimeloyl-[acp] methyl ester + CO2 + Acyl-carrier protein (R10119, EC 2.3.1.179, 2.3.1.41). Catalysed by 3-oxoacyl-[acyl-carrier-protein] synthase I: AWR26_01360, fabB; 3-oxoacyl-[acyl-carrier-protein] synthase II: AWR26_01345, fabF, AWR26_20015.
7. 3-Ketopimeloyl-[acp] methyl ester => 3-Hydroxypimeloyl-[acp] methyl ester. 3-Ketopimeloyl-[acp] methyl ester + NADPH + H+ <=> 3-Hydroxypimeloyl-[acp] methyl ester + NADP+ (R10120, EC 1.1.1.100). Catalysed by 3-oxoacyl-[acyl-carrier protein] reductase: fabG, AWR26_04125, AWR26_04840, AWR26_09375, AWR26_15950, AWR26_18260, AWR26_20030.
8. 3-Hydroxypimeloyl-[acp] methyl ester => Enoylpimeloyl-[acp] methyl ester. 3-Hydroxypimeloyl-[acp] methyl ester <=> Enoylpimeloyl-[acp] methyl ester + H2O (R10121, EC 4.2.1.59). Catalysed by 3-hydroxyacyl-[acyl-carrier-protein] dehydratase: fabZ.
9. Enoylpimeloyl-[acp] methyl ester => Pimeloyl-[acyl-carrier protein] methyl ester. Enoylpimeloyl-[acp] methyl ester + NADPH + H+ <=> Pimeloyl-[acyl-carrier protein] methyl ester + NADP+ (R10122, EC 1.3.1.10). Catalysed by enoyl-[acyl-carrier protein] reductase I: fabI.
10. Pimeloyl-[acyl-carrier protein] methyl ester => Pimeloyl-[acyl-carrier protein]. Pimeloyl-[acyl-carrier protein] methyl ester + H2O <=> Pimeloyl-[acyl-carrier protein] + Methanol (R09725, EC 3.1.1.85). Catalysed by pimeloyl-[acyl-carrier protein] methyl ester esterase: bioH (AWR26_01710).

Riboflavin biosynthesis, plants and bacteria, GTP => riboflavin/FMN/FAD (module M00125, complete in this genome):
1. GTP => 2,5-Diamino-6-(5-phospho-D-ribosylamino)pyrimidin-4(3H)-one. GTP + 4 H2O <=> Formate + 2,5-Diamino-6-(5-phospho-D-ribosylamino)pyrimidin-4(3H)-one + 2 Orthophosphate (R00425, EC 3.5.4.25). Catalysed by GTP cyclohydrolase II: ribA (AWR26_11880).
2. 2,5-Diamino-6-(5-phospho-D-ribosylamino)pyrimidin-4(3H)-one => 5-Amino-6-(5'-phosphoribosylamino)uracil. 2,5-Diamino-6-(5-phospho-D-ribosylamino)pyrimidin-4(3H)-one + H2O <=> 5-Amino-6-(5'-phosphoribosylamino)uracil + Ammonia (R03459, EC 3.5.4.26). Catalysed by diaminohydroxyphosphoribosylaminopyrimidine deaminase / 5-amino-6-(5-phosphoribosylamino)uracil reductase: ribD (AWR26_19375).
3. 5-Amino-6-(5'-phosphoribosylamino)uracil => 5-Amino-6-(5'-phospho-D-ribitylamino)uracil. 5-Amino-6-(5'-phospho-D-ribitylamino)uracil + NADP+ <=> 5-Amino-6-(5'-phosphoribosylamino)uracil + NADPH + H+ (R03458, EC 1.1.1.193). Catalysed by diaminohydroxyphosphoribosylaminopyrimidine deaminase / 5-amino-6-(5-phosphoribosylamino)uracil reductase: ribD.
4. 5-Amino-6-(5'-phospho-D-ribitylamino)uracil => 5-Amino-6-(1-D-ribitylamino)uracil. 5-Amino-6-(5'-phospho-D-ribitylamino)uracil + H2O <=> 5-Amino-6-(1-D-ribitylamino)uracil + Orthophosphate (R07280, EC 3.1.3.104). Catalysed by FMN hydrolase / 5-amino-6-(5-phospho-D-ribitylamino)uracil phosphatase: yigB (AWR26_24130).
5. New starting compound: D-Ribulose 5-phosphate => L-3,4-Dihydroxybutan-2-one 4-phosphate. D-Ribulose 5-phosphate <=> L-3,4-Dihydroxybutan-2-one 4-phosphate + Formate (R07281, EC 4.1.99.12). Catalysed by 3,4-dihydroxy 2-butanone 4-phosphate synthase: ribB (AWR26_03210).
6. 5-Amino-6-(1-D-ribitylamino)uracil + L-3,4-Dihydroxybutan-2-one 4-phosphate => 6,7-Dimethyl-8-(D-ribityl)lumazine. 5-Amino-6-(1-D-ribitylamino)uracil + L-3,4-Dihydroxybutan-2-one 4-phosphate <=> 6,7-Dimethyl-8-(D-ribityl)lumazine + 2 H2O + Orthophosphate (R04457, EC 2.5.1.78). Catalysed by 6,7-dimethyl-8-ribityllumazine synthase: ribE (AWR26_19370).
7. 6,7-Dimethyl-8-(D-ribityl)lumazine => Riboflavin. 2 6,7-Dimethyl-8-(D-ribityl)lumazine <=> Riboflavin + 5-Amino-6-(1-D-ribitylamino)uracil (R00066, EC 2.5.1.9). Catalysed by riboflavin synthase: AWR26_14175.
8. Riboflavin => FMN. ATP + Riboflavin <=> ADP + FMN (R00549, EC 2.7.1.26). Catalysed by riboflavin kinase / FMN adenylyltransferase: ribF (AWR26_21310).
9. FMN => FAD. ATP + FMN <=> Diphosphate + FAD (R00161, EC 2.7.7.2). Catalysed by riboflavin kinase / FMN adenylyltransferase: ribF.

Menaquinone biosynthesis, chorismate (+ polyprenyl-PP) => menaquinol (module M00116, complete in this genome):
1. Chorismate <=> Isochorismate (R01717, EC 5.4.4.2). Catalysed by menaquinone-specific isochorismate synthase: menF (AWR26_08160).
2. Isochorismate => 2-Succinyl-5-enolpyruvyl-6-hydroxy-3-cyclohexene-1-carboxylate. Isochorismate + 2-Oxoglutarate <=> 2-Succinyl-5-enolpyruvyl-6-hydroxy-3-cyclohexene-1-carboxylate + CO2 (R08165, EC 2.2.1.9). Catalysed by 2-succinyl-5-enolpyruvyl-6-hydroxy-3-cyclohexene-1-carboxylate synthase: menD (AWR26_08165).
3. 2-Succinyl-5-enolpyruvyl-6-hydroxy-3-cyclohexene-1-carboxylate => (1R,6R)-6-Hydroxy-2-succinylcyclohexa-2,4-diene-1-carboxylate. 2-Succinyl-5-enolpyruvyl-6-hydroxy-3-cyclohexene-1-carboxylate <=> (1R,6R)-6-Hydroxy-2-succinylcyclohexa-2,4-diene-1-carboxylate + Pyruvate (R08166, EC 4.2.99.20). Catalysed by 2-succinyl-6-hydroxy-2,4-cyclohexadiene-1-carboxylate synthase: menH (AWR26_08170).
4. (1R,6R)-6-Hydroxy-2-succinylcyclohexa-2,4-diene-1-carboxylate => 2-Succinylbenzoate. 2-Succinylbenzoate + H2O <=> (1R,6R)-6-Hydroxy-2-succinylcyclohexa-2,4-diene-1-carboxylate (R04031, EC 4.2.1.113). Catalysed by o-succinylbenzoate synthase: menC (AWR26_08180).
5. 2-Succinylbenzoate => 2-Succinylbenzoyl-CoA. ATP + 2-Succinylbenzoate + CoA <=> AMP + Diphosphate + 2-Succinylbenzoyl-CoA (R04030, EC 6.2.1.26). Catalysed by o-succinylbenzoate---CoA ligase: menE (AWR26_08185).
6. 2-Succinylbenzoyl-CoA => 1,4-Dihydroxy-2-naphthoyl-CoA. 2-Succinylbenzoyl-CoA <=> 1,4-Dihydroxy-2-naphthoyl-CoA + H2O (R07263, EC 4.1.3.36). Catalysed by naphthoate synthase: menB (AWR26_08175).
7. 1,4-Dihydroxy-2-naphthoyl-CoA => 1,4-Dihydroxy-2-naphthoate. 1,4-Dihydroxy-2-naphthoyl-CoA + H2O <=> 1,4-Dihydroxy-2-naphthoate + CoA (R07262, EC 3.1.2.28). Catalysed by 1,4-dihydroxy-2-naphthoyl-CoA hydrolase: menI (AWR26_14290).
8. 1,4-Dihydroxy-2-naphthoate + all-trans-Polyprenyl diphosphate => Demethylmenaquinol. all-trans-Polyprenyl diphosphate + 1,4-Dihydroxy-2-naphthoate <=> Demethylmenaquinol + Diphosphate + CO2 (R10757, EC 2.5.1.74). Catalysed by 1,4-dihydroxy-2-naphthoate polyprenyltransferase: menA (AWR26_25635).
9. Demethylmenaquinol => Menaquinol. Demethylmenaquinol + S-Adenosyl-L-methionine <=> Menaquinol + S-Adenosyl-L-homocysteine (R09736, EC 2.1.1.163). Catalysed by demethylmenaquinone methyltransferase / 2-methoxy-6-polyprenyl-1,4-benzoquinol methylase: ubiE (AWR26_24010).

Ubiquinone biosynthesis, prokaryotes, chorismate (+ polyprenyl-PP) => ubiquinol (module M00117, complete in this genome):
1. Chorismate <=> 4-Hydroxybenzoate. 4-Hydroxybenzoate + Pyruvate <=> Chorismate (R01302, EC 4.1.3.40). Catalysed by chorismate lyase: ubiC (AWR26_23735).
2. 4-Hydroxybenzoate + all-trans-Polyprenyl diphosphate => 4-Hydroxy-3-polyprenylbenzoate. all-trans-Polyprenyl diphosphate + 4-Hydroxybenzoate <=> 4-Hydroxy-3-polyprenylbenzoate + Diphosphate (R05000, EC 2.5.1.39). Catalysed by 4-hydroxybenzoate polyprenyltransferase: ubiA (AWR26_23730).
3. 4-Hydroxy-3-polyprenylbenzoate => 2-Polyprenylphenol. 2-Polyprenylphenol + CO2 <=> 4-Hydroxy-3-polyprenylbenzoate (R04985, EC 4.1.1.98). Catalysed by 4-hydroxy-3-polyprenylbenzoate decarboxylase: ubiD (AWR26_23970); flavin prenyltransferase: AWR26_04205, AWR26_04805, AWR26_07940.
4. 2-Polyprenylphenol => 2-Polyprenyl-6-hydroxyphenol. 2-Polyprenylphenol + NADPH + H+ + Oxygen <=> 2-Polyprenyl-6-hydroxyphenol + NADP+ + H2O (R08768, EC 1.14.13.240). Catalysed by 2-polyprenylphenol 6-hydroxylase: ubiI (AWR26_04100).
5. 2-Polyprenyl-6-hydroxyphenol => 2-Polyprenyl-6-methoxyphenol. 2-Polyprenyl-6-hydroxyphenol + S-Adenosyl-L-methionine <=> 2-Polyprenyl-6-methoxyphenol + S-Adenosyl-L-homocysteine (R08769, EC 2.1.1.222). Catalysed by 2-polyprenyl-6-hydroxyphenyl methylase / 3-demethylubiquinone-9 3-methyltransferase: ubiG (AWR26_08245).
6. 2-Polyprenyl-6-methoxyphenol => 2-Methoxy-6-all-trans-polyprenyl-1,4-benzoquinol. 2-Polyprenyl-6-methoxyphenol + Oxygen <=> 2-Methoxy-6-all-trans-polyprenyl-1,4-benzoquinol + H2O (R12658, EC 1.14.13.-). Catalysed by 2-octaprenyl-6-methoxyphenol hydroxylase: ubiH (AWR26_04095).
7. 2-Methoxy-6-all-trans-polyprenyl-1,4-benzoquinol => 5-Methoxy-2-methyl-3-(all-trans-polyprenyl)benzene-1,4-diol. S-Adenosyl-L-methionine + 2-Methoxy-6-all-trans-polyprenyl-1,4-benzoquinol <=> S-Adenosyl-L-homocysteine + 5-Methoxy-2-methyl-3-(all-trans-polyprenyl)benzene-1,4-diol (R09737, EC 2.1.1.201). Catalysed by demethylmenaquinone methyltransferase / 2-methoxy-6-polyprenyl-1,4-benzoquinol methylase: ubiE.
8. 5-Methoxy-2-methyl-3-(all-trans-polyprenyl)benzene-1,4-diol => 3-Demethylubiquinol. 5-Methoxy-2-methyl-3-(all-trans-polyprenyl)benzene-1,4-diol + Reduced acceptor + Oxygen <=> 3-Demethylubiquinol + Acceptor + H2O (R12067, EC 1.14.99.60). Catalysed by 3-demethoxyubiquinol 3-hydroxylase: ubiF (AWR26_17795).
9. 3-Demethylubiquinol => Ubiquinol. S-Adenosyl-L-methionine + 3-Demethylubiquinol <=> S-Adenosyl-L-homocysteine + Ubiquinol (R12657, EC 2.1.1.64). Catalysed by 2-polyprenyl-6-hydroxyphenyl methylase / 3-demethylubiquinone-9 3-methyltransferase: ubiG.

Tetrahydrofolate biosynthesis, GTP => THF (module M00126, complete in this genome):
1. GTP => Formamidopyrimidine nucleoside triphosphate. GTP + H2O <=> Formamidopyrimidine nucleoside triphosphate (R00428, EC 3.5.4.16). Catalysed by GTP cyclohydrolase IA: folE (AWR26_08470).
2. Formamidopyrimidine nucleoside triphosphate => 2,5-Diaminopyrimidine nucleoside triphosphate. Formamidopyrimidine nucleoside triphosphate + H2O <=> 2,5-Diaminopyrimidine nucleoside triphosphate + Formate (R05046, EC 3.5.4.16). Catalysed by GTP cyclohydrolase IA: folE.
3. 2,5-Diaminopyrimidine nucleoside triphosphate <=> 2,5-Diamino-6-(5'-triphosphoryl-3',4'-trihydroxy-2'-oxopentyl)-amino-4-oxopyrimidine (R05048, EC 3.5.4.16). Catalysed by GTP cyclohydrolase IA: folE.
4. 2,5-Diamino-6-(5'-triphosphoryl-3',4'-trihydroxy-2'-oxopentyl)-amino-4-oxopyrimidine => 7,8-Dihydroneopterin 3'-triphosphate. 7,8-Dihydroneopterin 3'-triphosphate + H2O <=> 2,5-Diamino-6-(5'-triphosphoryl-3',4'-trihydroxy-2'-oxopentyl)-amino-4-oxopyrimidine (R04639, EC 3.5.4.16). Catalysed by GTP cyclohydrolase IA: folE.
5. 7,8-Dihydroneopterin 3'-triphosphate => Dihydroneopterin phosphate. 7,8-Dihydroneopterin 3'-triphosphate + H2O <=> Dihydroneopterin phosphate + Diphosphate (R04638, EC 3.6.1.67). Catalysed by dihydroneopterin triphosphate diphosphatase: nudB (AWR26_10290).
6. Dihydroneopterin phosphate => 7,8-Dihydroneopterin. Reaction R04621. No gene is listed for this step.
- Alternative to steps 5-6: 7,8-Dihydroneopterin 3'-triphosphate => 7,8-Dihydroneopterin. 7,8-Dihydroneopterin 3'-triphosphate + 3 H2O <=> 7,8-Dihydroneopterin + 3 Orthophosphate (R04620, EC 3.1.3.1). Catalysed by alkaline phosphatase: phoA (AWR26_19630).
7. 7,8-Dihydroneopterin => 6-(Hydroxymethyl)-7,8-dihydropterin. 7,8-Dihydroneopterin <=> Glycolaldehyde + 6-(Hydroxymethyl)-7,8-dihydropterin (R03504, EC 4.1.2.25). Catalysed by 7,8-dihydroneopterin aldolase/epimerase/oxygenase: folB (AWR26_03170).
8. 6-(Hydroxymethyl)-7,8-dihydropterin => 6-Hydroxymethyl-7,8-dihydropterin diphosphate. ATP + 6-(Hydroxymethyl)-7,8-dihydropterin <=> AMP + 6-Hydroxymethyl-7,8-dihydropterin diphosphate (R03503, EC 2.7.6.3). Catalysed by 2-amino-4-hydroxy-6-hydroxymethyldihydropteridine diphosphokinase: folK (AWR26_20805).
9. From the product of step 7: 6-(Hydroxymethyl)-7,8-dihydropterin => Dihydropteroate. 6-(Hydroxymethyl)-7,8-dihydropterin + 4-Aminobenzoate <=> Dihydropteroate + H2O (R03066, EC 2.5.1.15). Catalysed by dihydropteroate synthase: folP (AWR26_02690).
10. From the product of step 8: 6-Hydroxymethyl-7,8-dihydropterin diphosphate => Dihydropteroate. 6-Hydroxymethyl-7,8-dihydropterin diphosphate + 4-Aminobenzoate <=> Diphosphate + Dihydropteroate (R03067, EC 2.5.1.15). Catalysed by dihydropteroate synthase: folP.
11. Dihydropteroate => Dihydrofolate. ATP + Dihydropteroate + L-Glutamate <=> ADP + Orthophosphate + Dihydrofolate (R02237, EC 6.3.2.12, 6.3.2.17). Catalysed by dihydrofolate synthase / folylpolyglutamate synthase: folC (AWR26_07920).
12. Dihydrofolate <=> Tetrahydrofolate. Tetrahydrofolate + NAD+ <=> Dihydrofolate + NADH + H+ (R00936, EC 1.5.1.3). Catalysed by dihydrofolate reductase: folA (AWR26_21215). Alternatively: Tetrahydrofolate + NADP+ <=> Dihydrofolate + NADPH + H+ (R00939, EC 1.5.1.3). Catalysed by dihydrofolate reductase: folA.

Thiamine biosynthesis, prokaryotes, AIR (+ DXP/tyrosine) => TMP/TPP (module M00127, complete in this genome):
1. Sulfur-carrier protein => Adenylyl-[sulfur-carrier protein]. Sulfur-carrier protein + ATP <=> Adenylyl-[sulfur-carrier protein] + Diphosphate (R07459, EC 2.7.7.73). Catalysed by sulfur carrier protein ThiS adenylyltransferase: AWR26_25350.
2. Adenylyl-[sulfur-carrier protein] => Thiocarboxy-[sulfur-carrier protein]. [Enzyme]-S-sulfanylcysteine + Adenylyl-[sulfur-carrier protein] + Reduced acceptor <=> AMP + Thiocarboxy-[sulfur-carrier protein] + [Enzyme]-cysteine + Acceptor (R07461, EC 2.8.1.4). Catalysed by tRNA uracil 4-sulfurtransferase: thiI (AWR26_19330).
3. New starting compound: L-Tyrosine => Iminoglycine. L-Tyrosine + S-Adenosyl-L-methionine + Reduced acceptor <=> Iminoglycine + 4-Cresol + 5'-Deoxyadenosine + L-Methionine + Acceptor (R10246, EC 4.1.99.19). Catalysed by 2-iminoacetate synthase: thiH (AWR26_25365).
4. 1-Deoxy-D-xylulose 5-phosphate + Iminoglycine + Thiocarboxy-[sulfur-carrier protein] => 2-[(2R,5Z)-2-Carboxy-4-methylthiazol-5(2H)-ylidene]ethyl phosphate. 1-Deoxy-D-xylulose 5-phosphate + Iminoglycine + Thiocarboxy-[sulfur-carrier protein] <=> 2-[(2R,5Z)-2-Carboxy-4-methylthiazol-5(2H)-ylidene]ethyl phosphate + Sulfur-carrier protein + 2 H2O (R10247, EC 2.8.1.10). Catalysed by thiazole synthase: thiG (AWR26_25360).
5. 2-[(2R,5Z)-2-Carboxy-4-methylthiazol-5(2H)-ylidene]ethyl phosphate => 2-(2-Carboxy-4-methylthiazol-5-yl)ethyl phosphate. Reaction R09977. No gene is listed for this step.
6. New starting compound: Aminoimidazole ribotide => 4-Amino-2-methyl-5-(phosphooxymethyl)pyrimidine. Aminoimidazole ribotide + S-Adenosyl-L-methionine <=> 4-Amino-2-methyl-5-(phosphooxymethyl)pyrimidine + 5'-Deoxyadenosine + L-Methionine + Formate + CO (R03472, EC 4.1.99.17). Catalysed by phosphomethylpyrimidine synthase: thiC (AWR26_25340).
7. 4-Amino-2-methyl-5-(phosphooxymethyl)pyrimidine => 4-Amino-5-hydroxymethyl-2-methylpyrimidine diphosphate. ATP + 4-Amino-2-methyl-5-(phosphooxymethyl)pyrimidine <=> ADP + 4-Amino-5-hydroxymethyl-2-methylpyrimidine diphosphate (R04509, EC 2.7.4.7). Catalysed by hydroxymethylpyrimidine/phosphomethylpyrimidine kinase: thiD (AWR26_08755).
8. 4-Amino-5-hydroxymethyl-2-methylpyrimidine diphosphate + 2-(2-Carboxy-4-methylthiazol-5-yl)ethyl phosphate => Thiamin monophosphate. 4-Amino-5-hydroxymethyl-2-methylpyrimidine diphosphate + 2-(2-Carboxy-4-methylthiazol-5-yl)ethyl phosphate <=> Thiamin monophosphate + Diphosphate + CO2 (R10712, EC 2.5.1.3). Catalysed by thiamine-phosphate pyrophosphorylase: thiE (AWR26_25345).
9. Thiamin monophosphate => Thiamin diphosphate. ATP + Thiamin monophosphate <=> ADP + Thiamin diphosphate (R00617, EC 2.7.4.16). Catalysed by thiamine-monophosphate kinase: thiL (AWR26_19360).

Siroheme biosynthesis, glutamyl-tRNA => siroheme (module M00846, complete in this genome):
1. L-Glutamyl-tRNA(Glu) => (S)-4-Amino-5-oxopentanoate. Reaction R04109 (hemA), as in step 2 of module M00121.
2. (S)-4-Amino-5-oxopentanoate => 5-Aminolevulinate. Reaction R02272 (hemL), as in step 3 of module M00121.
3. 5-Aminolevulinate => Porphobilinogen. Reaction R00036 (hemB), as in step 4 of module M00121.
4. Porphobilinogen => Hydroxymethylbilane. Reaction R00084 (hemC), as in step 5 of module M00121.
5. Hydroxymethylbilane => Uroporphyrinogen III. Reaction R03165 (hemD), as in step 6 of module M00121.
6. Uroporphyrinogen III => Precorrin 2. 2 S-Adenosyl-L-methionine + Uroporphyrinogen III <=> 2 S-Adenosyl-L-homocysteine + Precorrin 2 (R03194, EC 2.1.1.107). Catalysed by uroporphyrin-III C-methyltransferase / precorrin-2 dehydrogenase / sirohydrochlorin ferrochelatase: cobA (AWR26_01845), cobA (AWR26_04735); uroporphyrin-III C-methyltransferase: hemX (AWR26_24175).
7. Precorrin 2 => Sirohydrochlorin. Precorrin 2 + NAD+ <=> Sirohydrochlorin + NADH + H+ (R03947, EC 1.3.1.76). Catalysed by uroporphyrin-III C-methyltransferase / precorrin-2 dehydrogenase / sirohydrochlorin ferrochelatase: cobA.
8. Sirohydrochlorin => Siroheme. Siroheme + 2 H+ <=> Fe2+ + Sirohydrochlorin (R02864, EC 4.99.1.4). Catalysed by uroporphyrin-III C-methyltransferase / precorrin-2 dehydrogenase / sirohydrochlorin ferrochelatase: cobA.

Ubiquinone biosynthesis, O2-independent, prokaryotes, chorismate (+ polyprenyl-PP) => ubiquinol (module M00989, complete in this genome):
1. Chorismate <=> 4-Hydroxybenzoate. Reaction R01302 (ubiC), as in step 1 of module M00117.
2. 4-Hydroxybenzoate + all-trans-Polyprenyl diphosphate => 4-Hydroxy-3-polyprenylbenzoate. Reaction R05000 (ubiA), as in step 2 of module M00117.
3. 4-Hydroxy-3-polyprenylbenzoate => 2-Polyprenylphenol. Reaction R04985 (ubiD, AWR26_04205, AWR26_04805, AWR26_07940), as in step 3 of module M00117.
4. 2-Polyprenylphenol => 2-Polyprenyl-6-hydroxyphenol. 2-Polyprenylphenol + Prephenate + Acceptor <=> 2-Polyprenyl-6-hydroxyphenol + Phenylpyruvate + CO2 + Reduced acceptor (R13439, EC 1.97.1.15). Catalysed by 2-(all-trans-polyprenyl)phenol 6-hydroxylase (prephenate) UbiU: AWR26_02780; 2-(all-trans-polyprenyl)phenol 6-hydroxylase (prephenate) UbiV: AWR26_02775.
5. 2-Polyprenyl-6-hydroxyphenol => 2-Polyprenyl-6-methoxyphenol. Reaction R08769 (ubiG), as in step 5 of module M00117.
6. 2-Polyprenyl-6-methoxyphenol => 2-Methoxy-6-all-trans-polyprenyl-1,4-benzoquinol. 2-Polyprenyl-6-methoxyphenol + Prephenate + Acceptor <=> 2-Methoxy-6-all-trans-polyprenyl-1,4-benzoquinol + Phenylpyruvate + CO2 + Reduced acceptor (R13440, EC 1.97.1.15). Catalysed by 2-(all-trans-polyprenyl)phenol 6-hydroxylase (prephenate) UbiU: AWR26_02780; 2-(all-trans-polyprenyl)phenol 6-hydroxylase (prephenate) UbiV: AWR26_02775.
7. 2-Methoxy-6-all-trans-polyprenyl-1,4-benzoquinol => 5-Methoxy-2-methyl-3-(all-trans-polyprenyl)benzene-1,4-diol. Reaction R09737 (ubiE), as in step 7 of module M00117.
8. 5-Methoxy-2-methyl-3-(all-trans-polyprenyl)benzene-1,4-diol => 3-Demethylubiquinol. 5-Methoxy-2-methyl-3-(all-trans-polyprenyl)benzene-1,4-diol + Prephenate + Acceptor <=> 3-Demethylubiquinol + Phenylpyruvate + CO2 + Reduced acceptor (R13441, EC 1.97.1.15). Catalysed by 2-(all-trans-polyprenyl)phenol 6-hydroxylase (prephenate) UbiU: AWR26_02780; 2-(all-trans-polyprenyl)phenol 6-hydroxylase (prephenate) UbiV: AWR26_02775.
9. 3-Demethylubiquinol => Ubiquinol. Reaction R12657 (ubiG), as in step 9 of module M00117.

Pyridoxal phosphate biosynthesis, erythrose-4P => pyridoxal-P (module M00124, complete in this genome):
1. D-Erythrose 4-phosphate <=> 4-Phospho-D-erythronate. D-Erythrose 4-phosphate + NAD+ + H2O <=> 4-Phospho-D-erythronate + NADH + H+ (R01825, EC 1.2.1.72). Catalysed by D-erythrose 4-phosphate dehydrogenase: epd (AWR26_04025).
